# Polyketide sugar unit biosynthesis - Escherichia coli O9 HS (commensal)
KEGG pathway ecx00523
Organism: Escherichia coli O9 HS (commensal) (Prokaryotes > Bacteria > Enterobacteria > Escherichia)
Derived from the reference map by orthology, which does not show that the pathway is active here.
Class: Metabolism > Metabolism of terpenoids and polyketides

dTDP-L-Rha biosynthesis, Glc-1P => dTDP-L-Rha (module M00793, complete in this genome)
1) D-Glucose 1-phosphate => dTDP-glucose. dTTP + D-Glucose 1-phosphate <=> Diphosphate + dTDP-glucose (R02328, EC 2.7.7.24). Catalysed by glucose-1-phosphate thymidylyltransferase: rfbA1 (EcHS_A4006), rfbA2 (EcHS_A2181).
2) dTDP-glucose => dTDP-4-oxo-6-deoxy-D-glucose. dTDP-glucose <=> dTDP-4-oxo-6-deoxy-D-glucose + H2O (R06513, EC 4.2.1.46). Catalysed by dTDP-glucose 4,6-dehydratase: rfbB1 (EcHS_A2182), rfbB2 (EcHS_A4005).
3) dTDP-4-oxo-6-deoxy-D-glucose <=> dTDP-4-dehydro-beta-L-rhamnose (R06514, EC 5.1.3.13). Catalysed by dTDP-4-dehydrorhamnose 3,5-epimerase: rfbC (EcHS_A2179).
4) dTDP-4-dehydro-beta-L-rhamnose => dTDP-L-rhamnose. dTDP-L-rhamnose + NADP+ <=> dTDP-4-dehydro-beta-L-rhamnose + NADPH + H+ (R02777, EC 1.1.1.133). Catalysed by dTDP-4-dehydrorhamnose reductase: rfbD (EcHS_A2180).

Compounds on the reference map, across all species
D-Glucose 1-phosphate; dTDP-4-dehydro-beta-L-rhamnose; dTDP-glucose; dTDP-6-deoxy-beta-L-talose; dTDP-L-rhamnose; dTDP-4-amino-4,6-dideoxy-D-glucose; dTDP-D-glucuronate; dTDP-3,4-dioxo-2,6-dideoxy-D-glucose; dTDP-D-fucose; dTDP-4-dimethylamino-4,6-dideoxy-5-C-methyl-D-allose; dTDP-4-oxo-5-C-methyl-L-rhamnose; dTDP-4-amino-4,6-dideoxy-5-C-methyl-D-allose; dTDP-4-oxo-6-deoxy-D-glucose; dTDP-3-oxo-6-deoxy-D-glucose; dTDP-3-oxo-4,6-dideoxy-D-glucose; dTDP-3-amino-3,4,6-trideoxy-D-glucose; dTDP-D-desosamine; dTDP-6-deoxy-D-allose; dTDP-3-methyl-4-oxo-2,6-dideoxy-L-allose; dTDP-L-mycarose; Maltol; dTDP-L-megosamine; dTDP-L-olivose; dTDP-L-oleandrose; dTDP-4-oxo-2,6-dideoxy-D-glucose; dTDP-3-amino-3,6-dideoxy-D-glucose; dTDP-4-oxo-6-deoxy-D-allose; dTDP-4-oxo-2,6-dideoxy-L-mannose; dTDP-4-oxo-2,6-dideoxy-D-allose; dTDP-D-mycaminose; dTDP-3-amino-2,3,6-trideoxy-4-keto-D-glucose; dTDP-5-dimethyl-L-lyxose; dTDP-3-oxo-2,6-dideoxy-D-glucose; dTDP-2,6-dideoxy-D-kanosamine; dTDP-D-angolosamine; dTDP-4-oxo-2,3,6-trideoxy-D-glucose; dTDP-4-amino-2,3,4,6-tetradeoxy-D-glucose; dTDP-D-forosamine; dTDP-3-methyl-4-oxo-2,6-dideoxy-D-glucose; dTDP-3-amino-3,6-dideoxy-alpha-D-galactopyranose; dTDP-3-dimethylamino-3,6-dideoxy-alpha-D-galactopyranose; dTDP-3-dehydro-6-deoxy-alpha-D-galactopyranose; dTDP-3-acetamido-3,6-dideoxy-alpha-D-galactopyranose; dTDP-alpha-D-fucofuranose; dTDP-3-O-methyl-4-oxo-2,6-dideoxy-L-mannose; dTDP-3-N,N-dimethylamino-2,3,6-trideoxy-4-keto-D-glucose; dTDP-3-N,N-dimethylamino-4-oxo-2,3,6-trideoxy-L-allose; dTDP-4-hydroxyamino-4,6-dideoxy-alpha-D-glucose; dTDP-4-deoxy-4-thio-alpha-D-digitoxose; dTDP-3-O-methyl-beta-L-rhamnose; dTDP-4-oxo-alpha-D-xylose; dTDP-4-oxo-2-deoxy-alpha-D-pentos-2-ene; dTDP-4-oxo-2-deoxy-beta-L-xylose; dTDP-4-amino-2,4-dideoxy-beta-L-xylose; dTDP-4-methylamino-2,4-dideoxy-beta-L-xylose; dTDP-4-ethylamino-3-O-methyl-2,4-dideoxy-L-threo-pentopyranose; dTDP-3-methyl-4-oxo-alpha-D-ribopyranose; dTDP-madurosamine

Modules complete in this genome
dTDP-L-Rha biosynthesis, Glc-1P => dTDP-L-Rha (M00793)

Related pathways
Novobiocin biosynthesis; Amino sugar and nucleotide sugar metabolism; Streptomycin biosynthesis
